Arginine and proline metabolism in an organism or community that the file does not name
Subsystem of Halomonas_RASTV1 (EnuhBlaise/Halomonas-elongata-Genome-Scale-Model), a genome-scale metabolic model of an organism or community that the file does not name. It holds 37 reactions and 42 genes.
The model file names no subsystems; reactions are grouped by the subsystem or pathway that their identifiers have in BiGG, VMH, KEGG or MetaCyc, so a group may be only a fragment of its pathway.

1. Acetylornithine deacetylase, EC 3.5.1.16
   N2-Acetyl-L-ornithine + H2O -> Acetate + Ornithine  (cytosol)
   Genes: fig_6666666_879901_peg_568

2. Ornithine carbamoyltransferase, EC 2.1.3.3
   Carbamoyl phosphate + Ornithine <-> L-Citrulline + H+ + Phosphate  (cytosol)
   Genes: fig_6666666_879901_peg_1106

3. Argininosuccinate synthase, EC 6.3.4.5
   L-Aspartate + ATP + L-Citrulline -> AMP + N(omega)-(L-Arginino)succinate + H+ + Diphosphate  (cytosol)
   Genes: fig_6666666_879901_peg_1109

4. Argininosuccinate lyase, EC 4.3.2.1
   N(omega)-(L-Arginino)succinate <-> L-Arginine + Fumarate  (cytosol)
   Genes: fig_6666666_879901_peg_3061

5. Arginine decarboxylase, EC 4.1.1.19
   L-Arginine + H+ -> Agmatine + CO2  (cytosol)
   Genes: fig_6666666_879901_peg_3336

6. L Arginine pyruvate transaminase, EC 2.6.1.84
   L-Arginine + Pyruvate <-> L-Alanine + 2-Oxoarginine  (cytosol)
   Genes: fig_6666666_879901_peg_1089

7. Oxoarginine decarboxylase, EC 4.1.1.75
   H+ + 2-Oxoarginine -> CO2 + 4-Guanidinobutanal  (cytosol)
   Genes: fig_6666666_879901_peg_579

8. 4 Guanidinobutanoate, EC 1.2.1.54
   H2O + NAD+ + 4-Guanidinobutanal -> 2 H+ + NADH + 4 Guanidinobutanoate  (cytosol)
   Genes: fig_6666666_879901_peg_3687

9. 4-Guanidinobutanoate amidinohydrolase, EC 3.5.3.7
   H2O + 4 Guanidinobutanoate -> 4-Aminobutanoate + Urea  (cytosol)
   Genes: fig_6666666_879901_peg_577

10. 4-aminobutyrate transaminase, EC 2.6.1.19
   4-Aminobutanoate + 2-Oxoglutarate -> L-Glutamate + Succinic semialdehyde  (cytosol)
   Genes: fig_6666666_879901_peg_3566 or fig_6666666_879901_peg_4079

11. N-acetylglutamate synthase, EC 2.3.1.1
   Acetyl-CoA + L-Glutamate -> N-Acetyl-L-glutamate + CoA + H+  (cytosol)
   Genes: fig_6666666_879901_peg_1151 or fig_6666666_879901_peg_1948 or fig_6666666_879901_peg_870

12. Acetylglutamate kinase, EC 2.7.2.8
   N-Acetyl-L-glutamate + ATP -> N-Acetyl-L-glutamyl 5-phosphate + ADP  (cytosol)
   Genes: fig_6666666_879901_peg_2284

13. N-acetyl-g-glutamyl-phosphate reductase, EC 1.2.1.38
   N-Acetyl-L-glutamate 5-semialdehyde + NADP+ + Phosphate <-> N-Acetyl-L-glutamyl 5-phosphate + H+ + NADPH  (cytosol)
   Genes: fig_6666666_879901_peg_691

14. Acetylornithine transaminase, EC 2.6.1.11
   N2-Acetyl-L-ornithine + 2-Oxoglutarate <-> N-Acetyl-L-glutamate 5-semialdehyde + L-Glutamate  (cytosol)
   Genes: fig_6666666_879901_peg_1385

15. N-acetylornithine deacetylase
   N-Acetyl-L-glutamate 5-semialdehyde + H2O -> Acetate + L-Glutamate 5-semialdehyde  (cytosol)
   Genes: fig_6666666_879901_peg_568

16. L-glutamate 5-semialdehyde dehydratase (spontaneous)
   L-Glutamate 5-semialdehyde -> 1-Pyrroline-5-carboxylate + H+ + H2O  (cytosol)
   Genes: none (spontaneous)

17. 1-pyrroline-5-carboxylate dehydrogenase, EC 1.5.1.12
   1-Pyrroline-5-carboxylate + 2 H2O + NAD+ -> L-Glutamate + H+ + NADH  (cytosol)
   Genes: fig_6666666_879901_peg_1204 or fig_6666666_879901_peg_2567

18. Glutamate 5-kinase, EC 2.7.2.11
   ATP + L-Glutamate -> ADP + L-Glutamate 5-phosphate  (cytosol)
   Genes: fig_6666666_879901_peg_552

19. Glutamate-5-semialdehyde dehydrogenase, EC 1.2.1.41
   L-Glutamate 5-phosphate + H+ + NADPH -> L-Glutamate 5-semialdehyde + NADP+ + Phosphate  (cytosol)
   Genes: fig_6666666_879901_peg_137

20. Pyrroline-5-carboxylate reductase, EC 1.5.1.2
   1-Pyrroline-5-carboxylate + 2 H+ + NADPH -> NADP+ + L-Proline  (cytosol)
   Genes: fig_6666666_879901_peg_3180

21. Proline dehydrogenase, EC 1.5.99.8
   FAD + L-Proline -> 1-Pyrroline-5-carboxylate + FADH2 + H+  (cytosol)
   Genes: fig_6666666_879901_peg_2567

22. Succinate-semialdehyde dehydrogenase (NAD), EC 1.2.1.24
   H2O + NAD+ + Succinic semialdehyde -> 2 H+ + NADH + Succinate  (cytosol)
   Genes: fig_6666666_879901_peg_1224 or fig_6666666_879901_peg_2329

23. Succinate-semialdehyde dehydrogenase (NADP), EC 1.2.1.79
   H2O + NADP+ + Succinic semialdehyde -> 2 H+ + NADPH + Succinate  (cytosol)
   Genes: fig_6666666_879901_peg_1224 or fig_6666666_879901_peg_2329 or fig_6666666_879901_peg_3567

24. Arginine succinyltransferase, EC 2.3.1.109
   L-Arginine + Succinyl-CoA -> CoA + H+ + N2-Succinyl-L-arginine  (cytosol)
   Genes: fig_6666666_879901_peg_1383 or fig_6666666_879901_peg_1384

25. Succinylarginine dihydrolase, EC 3.5.3.23
   2 H+ + 2 H2O + N2-Succinyl-L-arginine -> CO2 + 2 Ammonium + N2-Succinyl-L-ornithine  (cytosol)
   Genes: fig_6666666_879901_peg_1381 or fig_6666666_879901_peg_1385

26. Succinylornithine transaminase, EC 2.6.1.81
   2-Oxoglutarate + N2-Succinyl-L-ornithine -> L-Glutamate + N2-Succinyl-L-glutamate 5-semialdehyde  (cytosol)
   Genes: fig_6666666_879901_peg_1385

27. Succinylglutamic semialdehyde dehydrogenase, EC 1.2.1.71
   H2O + NAD+ + N2-Succinyl-L-glutamate 5-semialdehyde -> 2 H+ + NADH + N2-Succinyl-L-glutamate  (cytosol)
   Genes: fig_6666666_879901_peg_1382

28. Succinylglutamate desuccinylase, EC 3.5.1.96
   H2O + N2-Succinyl-L-glutamate -> L-Glutamate + Succinate  (cytosol)
   Genes: fig_6666666_879901_peg_1214

29. Ornithine cyclodeaminase, EC 4.3.1.12
   Ornithine -> Ammonium + L-Proline  (cytosol)
   Genes: fig_6666666_879901_peg_2668 or fig_6666666_879901_peg_933

30. Adenosylmethionine decarboxylase, EC 4.1.1.50
   S-Adenosyl-L-methionine + H+ -> S-Adenosylmethioninamine + CO2  (cytosol)
   Genes: fig_6666666_879901_peg_1812

31. Spermidine synthase, EC 2.5.1.16
   S-Adenosylmethioninamine + Putrescine -> 5-Methylthioadenosine + H+ + Spermidine  (cytosol)
   Genes: fig_6666666_879901_peg_2990

32. Methylthioadenosine nucleosidase, EC 3.2.2.9
   5-Methylthioadenosine + H2O -> 5-Methylthio-D-ribose + Adenine  (cytosol)
   Genes: fig_6666666_879901_peg_1304 or fig_6666666_879901_peg_3932

33. Aminopeptidase (pro-gly)
   H2O + L-Prolinylglycine -> Glycine + L-Proline  (cytosol)
   Genes: fig_6666666_879901_peg_2830 or fig_6666666_879901_peg_3317 or fig_6666666_879901_peg_458

34. Arginine decarboxylase, EC 4.1.1.19
   L-Arginine + H+ -> Agmatine + CO2  (periplasm)
   Genes: fig_6666666_879901_peg_3336

35. Carbamoyl-phosphate synthase (glutamine-hydrolysing), EC 6.3.5.5
   2 ATP + L-Glutamine + H2O + Bicarbonate -> 2 ADP + Carbamoyl phosphate + L-Glutamate + 2 H+ + Phosphate  (cytosol)
   Genes: fig_6666666_879901_peg_3144 or fig_6666666_879901_peg_3145 or (fig_6666666_879901_peg_3144 and fig_6666666_879901_peg_3145)

36. Putrescine Transaminase, EC 2.6.1.82
   2-Oxoglutarate + Putrescine -> 4-Aminobutanal + L-Glutamate  (cytosol)

37. Aminobutyraldehyde dehydrogenase, EC 1.2.1.3
   4-Aminobutanal + H2O + NAD+ -> 4-Aminobutanoate + 2 H+ + NADH  (cytosol)
   Genes: fig_6666666_879901_peg_3013

Genes: fig_6666666_879901_peg_3566, fig_6666666_879901_peg_4079, fig_6666666_879901_peg_3013, fig_6666666_879901_peg_2284, fig_6666666_879901_peg_1151, fig_6666666_879901_peg_1948, fig_6666666_879901_peg_870, fig_6666666_879901_peg_568, fig_6666666_879901_peg_1385, fig_6666666_879901_peg_1812, fig_6666666_879901_peg_691, fig_6666666_879901_peg_2830, fig_6666666_879901_peg_3317, fig_6666666_879901_peg_458, fig_6666666_879901_peg_3336, fig_6666666_879901_peg_3061, fig_6666666_879901_peg_1109, fig_6666666_879901_peg_1089, fig_6666666_879901_peg_1383, fig_6666666_879901_peg_1384, fig_6666666_879901_peg_3144, fig_6666666_879901_peg_3145, fig_6666666_879901_peg_137, fig_6666666_879901_peg_3687, fig_6666666_879901_peg_552, fig_6666666_879901_peg_577, fig_6666666_879901_peg_1304, fig_6666666_879901_peg_3932, fig_6666666_879901_peg_579, fig_6666666_879901_peg_1106, fig_6666666_879901_peg_2668, fig_6666666_879901_peg_933, fig_6666666_879901_peg_1204, fig_6666666_879901_peg_2567, fig_6666666_879901_peg_3180, fig_6666666_879901_peg_1381, fig_6666666_879901_peg_1214, fig_6666666_879901_peg_1382, fig_6666666_879901_peg_2990, fig_6666666_879901_peg_1224, fig_6666666_879901_peg_2329, fig_6666666_879901_peg_3567